One subsystem of B_thetaiotaomicron_VPI5482 (cumbof/muODE), a genome-scale metabolic model of an organism or community that the file does not name: 4 reactions and 1 gene.

reaction | equation | compartment | EC | gene rule | PMID
myristate-[acyl-carrier-protein] ligase | ATP + ACP + Myristic acid → H+ + AMP + PPi + Myristoyl-ACP | cytosol | 6.2.1.20 | NC_004663_1_3641 | -
laurate-[acyl-carrier-protein] ligase | ATP + ACP + ddca → H+ + AMP + PPi + Dodecanoyl-ACP | cytosol | 6.2.1.20 | NC_004663_1_3641 | -
acyl-[acyl-carrier-protein] synthetase  (n-C10:0) | ATP + ACP + Decanoate → H+ + AMP + PPi + Decanoyl-ACP | cytosol | 6.2.1.20 | NC_004663_1_3641 | -
acyl-[acyl-carrier-protein] synthetase  (n-C8:0) | ATP + ACP + octanoate → H+ + AMP + PPi + Octanoyl-ACP | cytosol | 6.2.1.20 | NC_004663_1_3641 | -

Subsystem: alkane biosynthesis I